# Cyanoamino acid metabolism - Shewanella putrefaciens 200
KEGG pathway shp00460
Organism: Shewanella putrefaciens 200 (Prokaryotes > Bacteria > other Gammaproteobacteria > Shewanella)
Projected from a reference pathway through KEGG orthologs, so not all of it need apply to this organism.
Class: Metabolism > Metabolism of other amino acids

[Reactions]
L-Asparagine => L-Aspartate. L-Asparagine + H2O <=> L-Aspartate + Ammonia (R00485, EC 3.5.1.1). Catalysed by L-asparaginase: Sput200_1931; L-asparaginase / beta-aspartyl-peptidase: Sput200_2093.
3-Cyano-L-alanine => gamma-Glutamyl-beta-cyanoalanine. 3-Cyano-L-alanine + L-Glutamate <=> gamma-Glutamyl-beta-cyanoalanine + H2O (R03970, EC 2.3.2.2). Catalysed by gamma-glutamyltranspeptidase / glutathione hydrolase: Sput200_1686, Sput200_3358.
3-Aminopropiononitrile => gamma-Glutamyl-beta-aminopropiononitrile. 3-Aminopropiononitrile + L-Glutamate <=> gamma-Glutamyl-beta-aminopropiononitrile + H2O (R03971, EC 2.3.2.2). Catalysed by gamma-glutamyltranspeptidase / glutathione hydrolase: Sput200_1686, Sput200_3358.
Glycine <=> L-Serine. 5,10-Methylenetetrahydrofolate + Glycine + H2O <=> Tetrahydrofolate + L-Serine (R00945, EC 2.1.2.1). Catalysed by glycine hydroxymethyltransferase: Sput200_2918.
